Context-specific HBEC model from Recon3D via FASTCORE (MSBIDynamics/HMPV-Host-VBOF): Aminoacyl-tRNA biosynthesis
Organism: Homo sapiens
20 reactions and 38 genes.

reaction | equation | compartment | EC | gene rule | PMID
L-Tyrosine:tRNA (Tyr) Ligase (AMP-Forming) | Adenosine Triphosphate + L-Tyrosine + TRNA(Tyr) => Adenosine Monophosphate + Diphosphate + L-Tyrosyl-tRNA(Tyr) | cytoplasm | 6.1.1.1 | YARS1 or YARS2 | -
L-Alanine:tRNA (Ala) Ligase (AMP-Forming) | Adenosine Triphosphate + L-Alanine + TRNA(Ala) => Adenosine Monophosphate + Diphosphate + L-Alanyl-tRNA(Ala) | cytoplasm | 6.1.1.7 | IGLL3P or AARS2 | -
L-Arginine:tRNA (Arg) Ligase (AMP-Forming) | Adenosine Triphosphate + L-Arginine + TRNA(Arg) => Adenosine Monophosphate + Diphosphate + L-Arginyl-tRNA(Arg) | cytoplasm | 6.1.1.19 | RARS1 or RARS2 | -
L-Asparagine:tRNA (Asn) Ligase (AMP-Forming) | Adenosine Triphosphate + L-Asparagine + TRNA(Asn) => Adenosine Monophosphate + Diphosphate + L-Asparaginyl-tRNA(Asn) | cytoplasm | 6.1.1.22 | NARS1 or NARS2 | -
L-Aspartate:tRNA (Asp) Ligase (AMP-Forming) | Adenosine Triphosphate + L-Aspartate + TRNA(Asp) => Adenosine Monophosphate + Diphosphate + L-Aspartyl-tRNA(Asp) | cytoplasm | 6.1.1.12 | DARS1 or DARS2 | -
L-Cysteine:tRNA (Cys) Ligase (AMP-Forming) | Adenosine Triphosphate + L-Cysteine + TRNA(Cys) => Adenosine Monophosphate + Diphosphate + L-Cysteinyl-tRNA(Cys) | cytoplasm | 6.1.1.16 | CARS1 or CARS2 | -
L-Glutamine:tRNA (Gln) Ligase (AMP-Forming) | Adenosine Triphosphate + L-Glutamine + TRNA(Gln) => Adenosine Monophosphate + Diphosphate + Glutaminyl-tRNA | cytoplasm | 6.1.1.18 | QARS1 | -
L-Glutamate:tRNA (Glu) Ligase (AMP-Forming) | Adenosine Triphosphate + L-Glutamate + TRNA(Glu) => Adenosine Monophosphate + Diphosphate + L-Glutamyl-tRNA(Glu) | cytoplasm | 6.1.1.17 | EARS2 or EPRS1 | -
Glycine:tRNA (Gly) Ligase (AMP-Forming) | Adenosine Triphosphate + Glycine + TRNA(Gly) => Adenosine Monophosphate + Diphosphate + Glycyl-tRNA(Gly) | cytoplasm | 6.1.1.14 | GARS1 | -
L-Histidine:tRNA (His) Ligase (AMP-Forming) | Adenosine Triphosphate + L-Histidine + TRNA(His) => Adenosine Monophosphate + Diphosphate + L-Histidyl-tRNA(His) | cytoplasm | 6.1.1.21 | HARS2 or HARS1 | -
L-Isoleucine:tRNA (Ile) Ligase (AMP-Forming) | Adenosine Triphosphate + L-Isoleucine + TRNA(Ile) => Adenosine Monophosphate + Diphosphate + L-Isoleucyl-tRNA(Ile) | cytoplasm | 6.1.1.5 | IARS2 or IARS1 | -
L-Leucine:tRNA (Leu) Ligase (AMP-Forming) | Adenosine Triphosphate + L-Leucine + TRNA(Leu) => Adenosine Monophosphate + Diphosphate + L-Leucyl-tRNA(Leu) | cytoplasm | 6.1.1.4 | LARS2 or LARS1 | -
L-Lysine:tRNAlys Ligase (AMP-Forming) | Adenosine Triphosphate + L-Lysine + TRNA(Lys) => Adenosine Monophosphate + Diphosphate + L-Lysyl-tRNA(Lys) | cytoplasm | 6.1.1.6 | KARS1 | -
L-Methionine:tRNAmet Ligase (AMP-Forming) | Adenosine Triphosphate + L-Methionine + TRNA(Met) => Adenosine Monophosphate + Diphosphate + L-Methionyl-tRNA(Met) | cytoplasm | 6.1.1.10 | MARS1 or MARS2 | -
L-Phenylalanine:tRNA (Ala) Ligase (AMP-Forming) | Adenosine Triphosphate + L-Phenylalanine + TRNA(Phe) => Adenosine Monophosphate + Diphosphate + L-Phenylalanyl-tRNA(Phe) | cytoplasm | 6.1.1.20 | FARSB or FARS2 or FARSA | -
L-Proline:tRNA (Pro) Ligase (AMP-Forming) | Adenosine Triphosphate + L-Proline + TRNA(Pro) => Adenosine Monophosphate + Diphosphate + L-Prolyl-tRNA(Pro) | cytoplasm | 6.1.1.15 | EPRS1 or PARS2 | -
L-Serine:tRNA (Ser) Ligase (AMP-Forming) | Adenosine Triphosphate + L-Serine + TRNA(Ser) => Adenosine Monophosphate + Diphosphate + L-Seryl-tRNA(Ser) | cytoplasm | 6.1.1.11 | SARS1 or SARS2 | -
L-Threonine:tRNA (Thr) Ligase (AMP-Forming) | Adenosine Triphosphate + L-Threonine + TRNA(Thr) => Adenosine Monophosphate + Diphosphate + L-Threonyl-tRNA(Thr) | cytoplasm | 6.1.1.3 | TARS1 or TARS2 or TARS3 | -
L-Tryptophan -tRNA (Trp) Ligase (AMP-Forming) | Adenosine Triphosphate + L-Tryptophan + TRNA(Trp) => Adenosine Monophosphate + Diphosphate + L-Tryptophanyl-tRNA(Trp) | cytoplasm | 6.1.1.2 | WARS2 or WARS1 | -
L-Valine:tRNAval Ligase (AMP-Forming) | Adenosine Triphosphate + L-Valine + TRNA(Val) => Adenosine Monophosphate + Diphosphate + L-Valyl-tRNA(Val) | cytoplasm | 6.1.1.9 | VARS2 or VARS1 | -